# Biosynthesis of secondary metabolites - Talaromyces marneffei (part 1 of 3)
KEGG pathway tmf01110
Organism: Talaromyces marneffei (Eukaryotes > Fungi > Ascomycetes > Eurotiomycetes)
Derived from the reference map by orthology, which does not show that the pathway is active here.
Class: Pathway map

[Valine/isoleucine biosynthesis, pyruvate => valine / 2-oxobutanoate => isoleucine (module M00019, complete in this genome)]
1) Pyruvate <=> (S)-2-Acetolactate. (S)-2-Acetolactate + CO2 <=> 2 Pyruvate (R00226, EC 2.2.1.6). Catalysed by acetolactate synthase I/II/III large subunit: EYB26_000493; acetolactate synthase I/III small subunit: EYB26_001165.
2) (S)-2-Acetolactate <=> 3-Hydroxy-3-methyl-2-oxobutanoic acid (R05071, EC 1.1.1.86). Catalysed by ketol-acid reductoisomerase: EYB26_009943.
3) 3-Hydroxy-3-methyl-2-oxobutanoic acid <=> (R)-2,3-Dihydroxy-3-methylbutanoate. (R)-2,3-Dihydroxy-3-methylbutanoate + NADP+ <=> 3-Hydroxy-3-methyl-2-oxobutanoic acid + NADPH + H+ (R04440, EC 1.1.1.86). Catalysed by ketol-acid reductoisomerase: EYB26_009943.
- Alternative to steps 2-3: (S)-2-Acetolactate => (R)-2,3-Dihydroxy-3-methylbutanoate. (R)-2,3-Dihydroxy-3-methylbutanoate + NADP+ <=> (S)-2-Acetolactate + NADPH + H+ (R04439, EC 1.1.1.86). Catalysed by ketol-acid reductoisomerase: EYB26_009943.
4) (R)-2,3-Dihydroxy-3-methylbutanoate <=> 3-Methyl-2-oxobutanoic acid. (R)-2,3-Dihydroxy-3-methylbutanoate <=> 3-Methyl-2-oxobutanoic acid + H2O (R04441, EC 4.2.1.9). Catalysed by dihydroxy-acid dehydratase: EYB26_000680, EYB26_008133.
5) 3-Methyl-2-oxobutanoic acid <=> L-Valine. L-Valine + 2-Oxoglutarate <=> 3-Methyl-2-oxobutanoic acid + L-Glutamate (R01214, EC 2.6.1.42). Catalysed by branched-chain amino acid aminotransferase: EYB26_001202, EYB26_004070, EYB26_005028, EYB26_009381.
6) New starting compound: 2-Oxobutanoate <=> (S)-2-Aceto-2-hydroxybutanoate. Pyruvate + 2-Oxobutanoate <=> (S)-2-Aceto-2-hydroxybutanoate + CO2 (R08648, EC 2.2.1.6). Catalysed by acetolactate synthase I/II/III large subunit: EYB26_000493; acetolactate synthase I/III small subunit: EYB26_001165.
7) (S)-2-Aceto-2-hydroxybutanoate <=> (R)-3-Hydroxy-3-methyl-2-oxopentanoate (R05069, EC 1.1.1.86). Catalysed by ketol-acid reductoisomerase: EYB26_009943.
8) (R)-3-Hydroxy-3-methyl-2-oxopentanoate <=> (R)-2,3-Dihydroxy-3-methylpentanoate. (R)-2,3-Dihydroxy-3-methylpentanoate + NADP+ <=> (R)-3-Hydroxy-3-methyl-2-oxopentanoate + NADPH + H+ (R05068, EC 1.1.1.86). Catalysed by ketol-acid reductoisomerase: EYB26_009943.
9) (R)-2,3-Dihydroxy-3-methylpentanoate <=> (S)-3-Methyl-2-oxopentanoic acid. (R)-2,3-Dihydroxy-3-methylpentanoate <=> (S)-3-Methyl-2-oxopentanoic acid + H2O (R05070, EC 4.2.1.9). Catalysed by dihydroxy-acid dehydratase: EYB26_000680, EYB26_008133.
10) (S)-3-Methyl-2-oxopentanoic acid <=> L-Isoleucine. L-Isoleucine + 2-Oxoglutarate <=> (S)-3-Methyl-2-oxopentanoic acid + L-Glutamate (R02199, EC 2.6.1.42). Catalysed by branched-chain amino acid aminotransferase: EYB26_001202, EYB26_004070, EYB26_005028, EYB26_009381.

[Histidine biosynthesis, PRPP => histidine (module M00026, complete in this genome)]
1) 5-Phospho-alpha-D-ribose 1-diphosphate <=> 1-(5-Phospho-D-ribosyl)-ATP. 1-(5-Phospho-D-ribosyl)-ATP + Diphosphate <=> ATP + 5-Phospho-alpha-D-ribose 1-diphosphate (R01071, EC 2.4.2.17). Catalysed by ATP phosphoribosyltransferase: EYB26_004880.
2) 1-(5-Phospho-D-ribosyl)-ATP <=> Phosphoribosyl-AMP. 1-(5-Phospho-D-ribosyl)-ATP + H2O <=> Phosphoribosyl-AMP + Diphosphate (R04035, EC 3.6.1.31). Catalysed by phosphoribosyl-ATP pyrophosphohydrolase / phosphoribosyl-AMP cyclohydrolase / histidinol dehydrogenase: EYB26_006086.
3) Phosphoribosyl-AMP <=> 5-(5-Phospho-D-ribosylaminoformimino)-1-(5-phosphoribosyl)-imidazole-4-carboxamide. Phosphoribosyl-AMP + H2O <=> 5-(5-Phospho-D-ribosylaminoformimino)-1-(5-phosphoribosyl)-imidazole-4-carboxamide (R04037, EC 3.5.4.19). Catalysed by phosphoribosyl-ATP pyrophosphohydrolase / phosphoribosyl-AMP cyclohydrolase / histidinol dehydrogenase: EYB26_006086.
4) 5-(5-Phospho-D-ribosylaminoformimino)-1-(5-phosphoribosyl)-imidazole-4-carboxamide <=> N-(5'-Phospho-D-1'-ribulosylformimino)-5-amino-1-(5''-phospho-D-ribosyl)-4-imidazolecarboxamide (R04640, EC 5.3.1.16). Catalysed by phosphoribosylformimino-5-aminoimidazole carboxamide ribotide isomerase: EYB26_004538.
5) N-(5'-Phospho-D-1'-ribulosylformimino)-5-amino-1-(5''-phospho-D-ribosyl)-4-imidazolecarboxamide <=> D-erythro-1-(Imidazol-4-yl)glycerol 3-phosphate. N-(5'-Phospho-D-1'-ribulosylformimino)-5-amino-1-(5''-phospho-D-ribosyl)-4-imidazolecarboxamide + L-Glutamine <=> D-erythro-1-(Imidazol-4-yl)glycerol 3-phosphate + 1-(5'-Phosphoribosyl)-5-amino-4-imidazolecarboxamide + L-Glutamate (R04558, EC 4.3.2.10). Catalysed by imidazole glycerol-phosphate synthase: EYB26_001308.
6) D-erythro-1-(Imidazol-4-yl)glycerol 3-phosphate <=> 3-(Imidazol-4-yl)-2-oxopropyl phosphate. D-erythro-1-(Imidazol-4-yl)glycerol 3-phosphate <=> 3-(Imidazol-4-yl)-2-oxopropyl phosphate + H2O (R03457, EC 4.2.1.19). Catalysed by imidazoleglycerol-phosphate dehydratase: EYB26_009710.
7) 3-(Imidazol-4-yl)-2-oxopropyl phosphate <=> L-Histidinol phosphate. L-Histidinol phosphate + 2-Oxoglutarate <=> 3-(Imidazol-4-yl)-2-oxopropyl phosphate + L-Glutamate (R03243, EC 2.6.1.9). Catalysed by histidinol-phosphate aminotransferase: EYB26_006131.
8) L-Histidinol phosphate <=> L-Histidinol. L-Histidinol phosphate + H2O <=> L-Histidinol + Orthophosphate (R03013, EC 3.1.3.15). Catalysed by histidinol-phosphatase (PHP family): EYB26_004576.
9) L-Histidinol <=> L-Histidinal. L-Histidinol + NAD+ <=> L-Histidinal + NADH + H+ (R03012, EC 1.1.1.23). Catalysed by phosphoribosyl-ATP pyrophosphohydrolase / phosphoribosyl-AMP cyclohydrolase / histidinol dehydrogenase: EYB26_006086.
10) L-Histidinal <=> L-Histidine. L-Histidinal + H2O + NAD+ <=> L-Histidine + NADH + H+ (R01163, EC 1.1.1.23). Catalysed by phosphoribosyl-ATP pyrophosphohydrolase / phosphoribosyl-AMP cyclohydrolase / histidinol dehydrogenase: EYB26_006086.

[Heme biosynthesis, animals and fungi, glycine => heme (module M00868, complete in this genome)]
1) Glycine <=> 5-Aminolevulinate. Succinyl-CoA + Glycine <=> 5-Aminolevulinate + CoA + CO2 (R00830, EC 2.3.1.37). Catalysed by 5-aminolevulinate synthase: EYB26_004529.
2) 5-Aminolevulinate <=> Porphobilinogen. 2 5-Aminolevulinate <=> Porphobilinogen + 2 H2O (R00036, EC 4.2.1.24). Catalysed by porphobilinogen synthase: EYB26_003354.
3) Porphobilinogen <=> Hydroxymethylbilane. 4 Porphobilinogen + H2O <=> Hydroxymethylbilane + 4 Ammonia (R00084, EC 2.5.1.61). Catalysed by hydroxymethylbilane synthase: EYB26_001552.
4) Hydroxymethylbilane <=> Uroporphyrinogen III. Hydroxymethylbilane <=> Uroporphyrinogen III + H2O (R03165, EC 4.2.1.75). Catalysed by uroporphyrinogen-III synthase: EYB26_003907.
5) Uroporphyrinogen III <=> Coproporphyrinogen III. Uroporphyrinogen III <=> Coproporphyrinogen III + 4 CO2 (R03197, EC 4.1.1.37). Catalysed by uroporphyrinogen decarboxylase: EYB26_008310.
6) Coproporphyrinogen III <=> Protoporphyrinogen IX. Coproporphyrinogen III + Oxygen <=> Protoporphyrinogen IX + 2 CO2 + 2 H2O (R03220, EC 1.3.3.3). Catalysed by coproporphyrinogen III oxidase: EYB26_006925.
7) Protoporphyrinogen IX <=> Protoporphyrin. Protoporphyrinogen IX + 3 Oxygen <=> Protoporphyrin + 3 Hydrogen peroxide (R03222, EC 1.3.3.4). Catalysed by protoporphyrinogen/coproporphyrinogen III oxidase: EYB26_005947.
8) Protoporphyrin <=> Heme. Protoporphyrin + Fe2+ <=> Heme + 2 H+ (R00310, EC 4.98.1.1). Catalysed by protoporphyrin/coproporphyrin ferrochelatase: EYB26_002250.

[Shikimate pathway, phosphoenolpyruvate + erythrose-4P => chorismate (module M00022, complete in this genome)]
1) Phosphoenolpyruvate + D-Erythrose 4-phosphate <=> 2-Dehydro-3-deoxy-D-arabino-heptonate 7-phosphate. Phosphoenolpyruvate + D-Erythrose 4-phosphate + H2O <=> 2-Dehydro-3-deoxy-D-arabino-heptonate 7-phosphate + Orthophosphate (R01826, EC 2.5.1.54). Catalysed by 3-deoxy-7-phosphoheptulonate synthase: EYB26_004936, EYB26_005537, EYB26_008014, EYB26_010021.
2) 2-Dehydro-3-deoxy-D-arabino-heptonate 7-phosphate <=> 3-Dehydroquinate. 2-Dehydro-3-deoxy-D-arabino-heptonate 7-phosphate <=> 3-Dehydroquinate + Orthophosphate (R03083, EC 4.2.3.4). Catalysed by pentafunctional AROM polypeptide: EYB26_002869, EYB26_010016.
3) 3-Dehydroquinate <=> 3-Dehydroshikimate. 3-Dehydroquinate <=> 3-Dehydroshikimate + H2O (R03084, EC 4.2.1.10). Catalysed by 3-dehydroquinate dehydratase I: EYB26_001229; 3-dehydroquinate dehydratase II: EYB26_002342; pentafunctional AROM polypeptide: EYB26_002869, EYB26_010016.
4) 3-Dehydroshikimate <=> Shikimate. Shikimate + NADP+ <=> 3-Dehydroshikimate + NADPH + H+ (R02413, EC 1.1.1.25). Catalysed by pentafunctional AROM polypeptide: EYB26_002869, EYB26_010016.
5) Shikimate <=> Shikimate 3-phosphate. ATP + Shikimate <=> ADP + Shikimate 3-phosphate (R02412, EC 2.7.1.71). Catalysed by pentafunctional AROM polypeptide: EYB26_002869, EYB26_010016.
6) Shikimate 3-phosphate <=> 5-O-(1-Carboxyvinyl)-3-phosphoshikimate. Phosphoenolpyruvate + Shikimate 3-phosphate <=> Orthophosphate + 5-O-(1-Carboxyvinyl)-3-phosphoshikimate (R03460, EC 2.5.1.19). Catalysed by pentafunctional AROM polypeptide: EYB26_002869, EYB26_010016.
7) 5-O-(1-Carboxyvinyl)-3-phosphoshikimate <=> Chorismate. 5-O-(1-Carboxyvinyl)-3-phosphoshikimate <=> Chorismate + Orthophosphate (R01714, EC 4.2.3.5). Catalysed by chorismate synthase: EYB26_001120, EYB26_010018.

[C5 isoprenoid biosynthesis, mevalonate pathway (module M00095, complete in this genome)]
1) Acetyl-CoA <=> Acetoacetyl-CoA. 2 Acetyl-CoA <=> CoA + Acetoacetyl-CoA (R00238, EC 2.3.1.16, 2.3.1.9). Catalysed by acetyl-CoA C-acetyltransferase: EYB26_000059, EYB26_007653; acetyl-CoA acyltransferase 1: EYB26_005337, EYB26_005535, EYB26_008210.
2) Acetoacetyl-CoA + Acetyl-CoA <=> (S)-3-Hydroxy-3-methylglutaryl-CoA. (S)-3-Hydroxy-3-methylglutaryl-CoA + CoA <=> Acetyl-CoA + H2O + Acetoacetyl-CoA (R01978, EC 2.3.3.10). Catalysed by hydroxymethylglutaryl-CoA synthase: EYB26_000174.
3) (S)-3-Hydroxy-3-methylglutaryl-CoA <=> (R)-Mevalonate. (R)-Mevalonate + CoA + 2 NADP+ <=> (S)-3-Hydroxy-3-methylglutaryl-CoA + 2 NADPH + 2 H+ (R02082, EC 1.1.1.34). Catalysed by hydroxymethylglutaryl-CoA reductase (NADPH): EYB26_003456.
4) (R)-Mevalonate <=> (R)-5-Phosphomevalonate. ATP + (R)-Mevalonate <=> ADP + (R)-5-Phosphomevalonate (R02245, EC 2.7.1.36). Catalysed by mevalonate kinase: EYB26_007112.
5) (R)-5-Phosphomevalonate <=> (R)-5-Diphosphomevalonate. ATP + (R)-5-Phosphomevalonate <=> ADP + (R)-5-Diphosphomevalonate (R03245, EC 2.7.4.2). Catalysed by phosphomevalonate kinase: EYB26_005974.
6) (R)-5-Diphosphomevalonate <=> Isopentenyl diphosphate. ATP + (R)-5-Diphosphomevalonate <=> ADP + Orthophosphate + Isopentenyl diphosphate + CO2 (R01121, EC 4.1.1.33). Catalysed by diphosphomevalonate decarboxylase: EYB26_001174.
7) Isopentenyl diphosphate <=> Dimethylallyl diphosphate (R01123, EC 5.3.3.2). Catalysed by isopentenyl-diphosphate Delta-isomerase: EYB26_008406.

[Tryptophan biosynthesis, chorismate => tryptophan (module M00023, complete in this genome)]
1) Chorismate <=> Anthranilate. Chorismate + Ammonia <=> Anthranilate + Pyruvate + H2O (R00985, EC 4.1.3.27). Catalysed by anthranilate synthase component I: EYB26_003879; anthranilate synthase / indole-3-glycerol phosphate synthase / phosphoribosylanthranilate isomerase: EYB26_002923. Alternatively: Chorismate + L-Glutamine <=> Anthranilate + Pyruvate + L-Glutamate (R00986, EC 4.1.3.27). Catalysed by anthranilate synthase component I: EYB26_003879; anthranilate synthase / indole-3-glycerol phosphate synthase / phosphoribosylanthranilate isomerase: EYB26_002923.
2) Anthranilate <=> N-(5-Phospho-D-ribosyl)anthranilate. N-(5-Phospho-D-ribosyl)anthranilate + Diphosphate <=> Anthranilate + 5-Phospho-alpha-D-ribose 1-diphosphate (R01073, EC 2.4.2.18). Catalysed by anthranilate phosphoribosyltransferase: EYB26_005418.
3) N-(5-Phospho-D-ribosyl)anthranilate <=> 1-(2-Carboxyphenylamino)-1-deoxy-D-ribulose 5-phosphate (R03509, EC 5.3.1.24). Catalysed by anthranilate synthase / indole-3-glycerol phosphate synthase / phosphoribosylanthranilate isomerase: EYB26_002923.
4) 1-(2-Carboxyphenylamino)-1-deoxy-D-ribulose 5-phosphate <=> Indoleglycerol phosphate. 1-(2-Carboxyphenylamino)-1-deoxy-D-ribulose 5-phosphate <=> Indoleglycerol phosphate + CO2 + H2O (R03508, EC 4.1.1.48). Catalysed by anthranilate synthase / indole-3-glycerol phosphate synthase / phosphoribosylanthranilate isomerase: EYB26_002923.
5) Indoleglycerol phosphate <=> L-Tryptophan. L-Serine + Indoleglycerol phosphate <=> L-Tryptophan + D-Glyceraldehyde 3-phosphate + H2O (R02722, EC 4.2.1.20). Catalysed by tryptophan synthase: EYB26_006242.

[Glyoxylate cycle (module M00012, complete in this genome)]
1) Acetyl-CoA + Oxaloacetate <=> Citrate. Citrate + CoA <=> Acetyl-CoA + H2O + Oxaloacetate (R00351, EC 2.3.3.1). Catalysed by citrate synthase: EYB26_000197, EYB26_007011, EYB26_007409.
2) Citrate <=> cis-Aconitate. Citrate <=> cis-Aconitate + H2O (R01325, EC 4.2.1.3). Catalysed by aconitate hydratase: EYB26_003949.
3) cis-Aconitate <=> Isocitrate. Isocitrate <=> cis-Aconitate + H2O (R01900, EC 4.2.1.3). Catalysed by aconitate hydratase: EYB26_003949.
4) Isocitrate <=> Glyoxylate. Isocitrate <=> Succinate + Glyoxylate (R00479, EC 4.1.3.1). Catalysed by isocitrate/methylisocitrate lyase: EYB26_000196, EYB26_004091.
5) Acetyl-CoA + Glyoxylate <=> (S)-Malate. (S)-Malate + CoA <=> Acetyl-CoA + H2O + Glyoxylate (R00472, EC 2.3.3.9). Catalysed by malate synthase: EYB26_000556.
6) (S)-Malate <=> Oxaloacetate. (S)-Malate + NAD+ <=> Oxaloacetate + NADH + H+ (R00342, EC 1.1.1.37). Catalysed by malate dehydrogenase: EYB26_007380, EYB26_009640.

[Threonine biosynthesis, aspartate => homoserine => threonine (module M00018, complete in this genome)]
1) L-Aspartate <=> 4-Phospho-L-aspartate. ATP + L-Aspartate <=> ADP + 4-Phospho-L-aspartate (R00480, EC 2.7.2.4). Catalysed by aspartate kinase: EYB26_004684.
2) 4-Phospho-L-aspartate <=> L-Aspartate 4-semialdehyde. L-Aspartate 4-semialdehyde + Orthophosphate + NADP+ <=> 4-Phospho-L-aspartate + NADPH + H+ (R02291, EC 1.2.1.11). Catalysed by aspartate-semialdehyde dehydrogenase: EYB26_008892.
3) L-Aspartate 4-semialdehyde <=> L-Homoserine. L-Homoserine + NAD+ <=> L-Aspartate 4-semialdehyde + NADH + H+ (R01773, EC 1.1.1.3). Catalysed by homoserine dehydrogenase: EYB26_000612. Alternatively: L-Homoserine + NADP+ <=> L-Aspartate 4-semialdehyde + NADPH + H+ (R01775, EC 1.1.1.3). Catalysed by homoserine dehydrogenase: EYB26_000612.
4) L-Homoserine <=> O-Phospho-L-homoserine. ATP + L-Homoserine <=> ADP + O-Phospho-L-homoserine (R01771, EC 2.7.1.39). Catalysed by homoserine kinase: EYB26_004709.
5) O-Phospho-L-homoserine <=> L-Threonine. O-Phospho-L-homoserine + H2O <=> L-Threonine + Orthophosphate (R01466, EC 4.2.3.1). Catalysed by threonine synthase: EYB26_009736.

[Leucine biosynthesis, 2-oxoisovalerate => 2-oxoisocaproate (module M00432, complete in this genome)]
1) 3-Methyl-2-oxobutanoic acid + Acetyl-CoA <=> alpha-Isopropylmalate. alpha-Isopropylmalate + CoA <=> Acetyl-CoA + 3-Methyl-2-oxobutanoic acid + H2O (R01213, EC 2.3.3.13). Catalysed by 2-isopropylmalate synthase: EYB26_006041.
2) alpha-Isopropylmalate <=> (2R,3S)-3-Isopropylmalate. alpha-Isopropylmalate <=> 2-Isopropylmaleate + H2O (R03968, EC 4.2.1.33). Catalysed by 3-isopropylmalate dehydratase: EYB26_003577. Then: (2R,3S)-3-Isopropylmalate <=> 2-Isopropylmaleate + H2O (R04001, EC 4.2.1.33). Catalysed by 3-isopropylmalate dehydratase: EYB26_003577.
3) (2R,3S)-3-Isopropylmalate => 4-Methyl-2-oxopentanoate. (2R,3S)-3-Isopropylmalate + NAD+ <=> (2S)-2-Isopropyl-3-oxosuccinate + NADH + H+ (R04426, EC 1.1.1.85). Catalysed by 3-isopropylmalate dehydrogenase: EYB26_002759. Then: 4-Methyl-2-oxopentanoate + CO2 <=> (2S)-2-Isopropyl-3-oxosuccinate (R01652). Non-enzymatic.

[Fusarinine C biosynthesis, ornithine => fusarinine C (module M01071, complete in this genome)]
1) (R)-Mevalonate <=> Mevalonyl-CoA (R13751). Catalysed by mevalonyl-CoA ligase: EYB26_006633.
2) Mevalonyl-CoA => Anhydromevalonyl-CoA. Mevalonyl-CoA <=> Anhydromevalonyl-CoA + H2O (R13752). Catalysed by mevalonyl-CoA hydratase: EYB26_008878.
3) New starting compound: L-Ornithine => N5-Hydroxy-L-ornithine. L-Ornithine + NADH + H+ + Oxygen <=> N5-Hydroxy-L-ornithine + NAD+ + H2O (R10790, EC 1.14.13.196). Catalysed by L-ornithine N5-monooxygenase: EYB26_005647, EYB26_006632. Alternatively: L-Ornithine + NADPH + H+ + Oxygen <=> N5-Hydroxy-L-ornithine + NADP+ + H2O (R10789, EC 1.14.13.195, 1.14.13.196). Catalysed by L-ornithine N5-monooxygenase: EYB26_005647, EYB26_006632.
4) Anhydromevalonyl-CoA + N5-Hydroxy-L-ornithine => N5-Anhydromevalonyl-N5-hydroxy-L-ornithine. N5-Hydroxy-L-ornithine + Anhydromevalonyl-CoA <=> N5-Anhydromevalonyl-N5-hydroxy-L-ornithine + CoA (R13753, EC 2.3.1.-). Catalysed by N5-hydroxy-L-ornithine N5-transacylase: EYB26_008879.
5) N5-Anhydromevalonyl-N5-hydroxy-L-ornithine => Fusarinine C. 3 N5-Anhydromevalonyl-N5-hydroxy-L-ornithine <=> Fusarinine C (R13754). Catalysed by fusarinine C synthase: EYB26_008881.

[Phenylalanine biosynthesis, chorismate => phenylpyruvate => phenylalanine (module M00024, complete in this genome)]
1) Chorismate <=> Prephenate (R01715, EC 5.4.99.5). Catalysed by chorismate mutase: EYB26_002079.
2) Prephenate <=> Phenylpyruvate. Prephenate <=> Phenylpyruvate + H2O + CO2 (R01373, EC 4.2.1.51). Catalysed by prephenate dehydratase: EYB26_004693.
3) Phenylpyruvate <=> L-Phenylalanine. L-Phenylalanine + 2-Oxoglutarate <=> Phenylpyruvate + L-Glutamate (R00694, EC 2.6.1.1, 2.6.1.5, 2.6.1.57, 2.6.1.9). Catalysed by histidinol-phosphate aminotransferase: EYB26_006131; aromatic amino acid aminotransferase I / 2-aminoadipate transaminase: EYB26_001982; aspartate aminotransferase, cytoplasmic: EYB26_000287, EYB26_004776; aspartate aminotransferase, mitochondrial: EYB26_005243.

[C10-C20 isoprenoid biosynthesis, non-plant eukaryotes (module M00367, complete in this genome)]
1) Dimethylallyl diphosphate + Isopentenyl diphosphate <=> Geranyl diphosphate. Dimethylallyl diphosphate + Isopentenyl diphosphate <=> Diphosphate + Geranyl diphosphate (R01658, EC 2.5.1.1). Catalysed by farnesyl diphosphate synthase: EYB26_004152; geranylgeranyl diphosphate synthase, type III: EYB26_002933.
2) Geranyl diphosphate + Isopentenyl diphosphate <=> trans,trans-Farnesyl diphosphate. Geranyl diphosphate + Isopentenyl diphosphate <=> Diphosphate + trans,trans-Farnesyl diphosphate (R02003, EC 2.5.1.10). Catalysed by farnesyl diphosphate synthase: EYB26_004152; geranylgeranyl diphosphate synthase, type III: EYB26_002933.
3) trans,trans-Farnesyl diphosphate + Isopentenyl diphosphate <=> Geranylgeranyl diphosphate. trans,trans-Farnesyl diphosphate + Isopentenyl diphosphate <=> Diphosphate + Geranylgeranyl diphosphate (R02061, EC 2.5.1.29). Catalysed by geranylgeranyl diphosphate synthase, type III: EYB26_002933.

[Ferricrocin biosynthesis, ornithine => ferricrocin (module M01070, complete in this genome)]
1) L-Ornithine => N5-Hydroxy-L-ornithine. Reaction R10789 (EYB26_005647, EYB26_006632), as in step 3 of module M01071.
2) N5-Hydroxy-L-ornithine => N5-Acetyl-N5-hydroxy-L-ornithine. N5-Hydroxy-L-ornithine + Acetyl-CoA <=> N5-Acetyl-N5-hydroxy-L-ornithine + CoA (R13749, EC 2.3.1.-). Catalysed by N5-hydroxyornithine acetyltransferase: EYB26_008235.
3) N5-Acetyl-N5-hydroxy-L-ornithine => Ferricrocin. 3 N5-Acetyl-N5-hydroxy-L-ornithine + 2 Glycine + L-Serine <=> Ferricrocin (R13750). Catalysed by ferricrocin synthase: EYB26_005648.

[Ergocalciferol biosynthesis, FPP => ergosterol/ergocalciferol (module M00102, partly present)]
1) trans,trans-Farnesyl diphosphate <=> Presqualene diphosphate. 2 trans,trans-Farnesyl diphosphate <=> Diphosphate + Presqualene diphosphate (R00702, EC 2.5.1.21). Catalysed by farnesyl-diphosphate farnesyltransferase: EYB26_000118.
2) Presqualene diphosphate <=> Squalene. Presqualene diphosphate + NADPH + H+ <=> Diphosphate + Squalene + NADP+ (R02872, EC 2.5.1.21). Catalysed by farnesyl-diphosphate farnesyltransferase: EYB26_000118.
3) Squalene <=> (S)-2,3-Epoxysqualene. Squalene + Oxygen + [Reduced NADPH---hemoprotein reductase] <=> (S)-2,3-Epoxysqualene + [Oxidized NADPH---hemoprotein reductase] + H2O (R02874, EC 1.14.14.17). Catalysed by squalene monooxygenase: EYB26_002253.
4) (S)-2,3-Epoxysqualene <=> Lanosterol (R03199, EC 5.4.99.7). Catalysed by lanosterol synthase: EYB26_004386.
5) Lanosterol <=> 4,4-Dimethyl-5alpha-cholesta-8,14,24-trien-3beta-ol. Lanosterol + 3 [Reduced NADPH---hemoprotein reductase] + 3 Oxygen <=> 4,4-Dimethyl-5alpha-cholesta-8,14,24-trien-3beta-ol + Formate + 3 [Oxidized NADPH---hemoprotein reductase] + 4 H2O (R05640, EC 1.14.14.154). Catalysed by sterol 14alpha-demethylase: EYB26_005602.
6) 4,4-Dimethyl-5alpha-cholesta-8,14,24-trien-3beta-ol <=> 14-Demethyllanosterol. 14-Demethyllanosterol + NADP+ <=> 4,4-Dimethyl-5alpha-cholesta-8,14,24-trien-3beta-ol + NADPH + H+ (R05639, EC 1.3.1.70). Catalysed by Delta14-sterol reductase: EYB26_000911.
7) 14-Demethyllanosterol <=> 4alpha-Methylzymosterol-4-carboxylate. Reaction R07509. No gene is listed for this step.
8) 4alpha-Methylzymosterol-4-carboxylate <=> 3-Keto-4-methylzymosterol. 4alpha-Methylzymosterol-4-carboxylate + NADP+ <=> 3-Keto-4-methylzymosterol + NADPH + H+ + CO2 (R07494, EC 1.1.1.170). Catalysed by sterol-4alpha-carboxylate 3-dehydrogenase (decarboxylating): EYB26_006438, EYB26_006714.
9) 3-Keto-4-methylzymosterol <=> 4alpha-Methylzymosterol. 3-Keto-4-methylzymosterol + NADPH + H+ <=> 4alpha-Methylzymosterol + NADP+ (R07495, EC 1.1.1.270). Catalysed by 3-keto steroid reductase: EYB26_005378.
10) 4alpha-Methylzymosterol <=> 4alpha-Carboxy-5alpha-cholesta-8,24-dien-3beta-ol. Reaction R12403. No gene is listed for this step.
11) 4alpha-Carboxy-5alpha-cholesta-8,24-dien-3beta-ol <=> Zymosterone. 4alpha-Carboxy-5alpha-cholesta-8,24-dien-3beta-ol + NADP+ <=> Zymosterone + NADPH + H+ + CO2 (R12404, EC 1.1.1.170). Catalysed by sterol-4alpha-carboxylate 3-dehydrogenase (decarboxylating): EYB26_006438, EYB26_006714.
12) Zymosterone <=> Zymosterol. Zymosterone + NADPH + H+ <=> Zymosterol + NADP+ (R12405, EC 1.1.1.270). Catalysed by 3-keto steroid reductase: EYB26_005378.
13) Zymosterol <=> Fecosterol. S-Adenosyl-L-methionine + Zymosterol <=> S-Adenosyl-L-homocysteine + Fecosterol (R04427, EC 2.1.1.41). Catalysed by sterol 24-C-methyltransferase: EYB26_009195.
14) Fecosterol <=> Episterol (R07497). Catalysed by C-8 sterol isomerase: EYB26_008237.
15) Episterol <=> 5-Dehydroepisterol. Episterol + 2 Ferrocytochrome b5 + Oxygen + 2 H+ <=> 5-Dehydroepisterol + 2 Ferricytochrome b5 + 2 H2O (R07491, EC 1.14.19.20). Catalysed by Delta7-sterol 5-desaturase: EYB26_007177, EYB26_009632.
16) 5-Dehydroepisterol <=> Ergosta-5,7,22,24(28)-tetraen-3beta-ol. 5-Dehydroepisterol + NADPH + H+ + Oxygen <=> Ergosta-5,7,22,24(28)-tetraen-3beta-ol + NADP+ + 2 H2O (R07506, EC 1.14.19.41). Catalysed by sterol 22-desaturase: EYB26_008188.
17) Ergosta-5,7,22,24(28)-tetraen-3beta-ol <=> Ergosterol. Ergosterol + NADP+ <=> Ergosta-5,7,22,24(28)-tetraen-3beta-ol + NADPH + H+ (R05641, EC 1.3.1.71). Catalysed by Delta24(24(1))-sterol reductase: EYB26_006886.
18) Ergosterol => Vitamin D2. Ergosterol + hn <=> Vitamin D2 (R03677). Non-enzymatic.

[Heme biosynthesis, plants and bacteria, glutamate => heme (module M00121, partly present)]
1) L-Glutamate <=> L-Glutamyl-tRNA(Glu). tRNA(Glu) + L-Glutamate + ATP <=> L-Glutamyl-tRNA(Glu) + Diphosphate + AMP (R05578, EC 6.1.1.17). Catalysed by glutamyl-tRNA synthetase: EYB26_002287, EYB26_004311.
2) L-Glutamyl-tRNA(Glu) <=> (S)-4-Amino-5-oxopentanoate. Reaction R04109. No gene is listed for this step.
3) (S)-4-Amino-5-oxopentanoate <=> 5-Aminolevulinate. 5-Aminolevulinate <=> (S)-4-Amino-5-oxopentanoate (R02272, EC 5.4.3.8). Catalysed by glutamate-1-semialdehyde 2,1-aminomutase: EYB26_002488, EYB26_008129.
4) 5-Aminolevulinate <=> Porphobilinogen. Reaction R00036 (EYB26_003354), as in step 2 of module M00868.
5) Porphobilinogen <=> Hydroxymethylbilane. Reaction R00084 (EYB26_001552), as in step 3 of module M00868.
6) Hydroxymethylbilane <=> Uroporphyrinogen III. Reaction R03165 (EYB26_003907), as in step 4 of module M00868.
7) Uroporphyrinogen III <=> Coproporphyrinogen III. Reaction R03197 (EYB26_008310), as in step 5 of module M00868.
8) Coproporphyrinogen III <=> Protoporphyrinogen IX. Reaction R03220 (EYB26_006925), as in step 6 of module M00868.
9) Protoporphyrinogen IX <=> Protoporphyrin. Reaction R03222 (EYB26_005947), as in step 7 of module M00868.
10) Protoporphyrin <=> Heme. Reaction R00310 (EYB26_002250), as in step 8 of module M00868.

[Photorespiration (module M00532, partly present)]
1) D-Ribulose 1,5-bisphosphate <=> 2-Phosphoglycolate + 3-Phospho-D-glycerate. Reaction R03140. No gene is listed for this step.
2) 2-Phosphoglycolate <=> Glycolate. Reaction R01334. No gene is listed for this step.
3) Glycolate + Oxygen <=> Glyoxylate + Hydrogen peroxide (R00475, EC 1.1.3.15). Catalysed by (S)-2-hydroxy-acid oxidase: EYB26_008520.
4) Hydrogen peroxide <=> Oxygen. 2 Hydrogen peroxide <=> Oxygen + 2 H2O (R00009, EC 1.11.1.6). Catalysed by catalase: EYB26_000224, EYB26_003502, EYB26_009964.
5) From the product of step 3: Glyoxylate + L-Glutamate <=> 2-Oxoglutarate + Glycine. Glycine + 2-Oxoglutarate <=> Glyoxylate + L-Glutamate (R00372, EC 2.6.1.44). Catalysed by alanine-glyoxylate transaminase / serine-glyoxylate transaminase / serine-pyruvate transaminase: EYB26_000996.
- Alternative to step 5: Glyoxylate => Glycine. L-Alanine + Glyoxylate <=> Pyruvate + Glycine (R00369, EC 2.6.1.44). Catalysed by alanine-glyoxylate transaminase / serine-glyoxylate transaminase / serine-pyruvate transaminase: EYB26_000996.
6) Glycine <=> L-Serine. 5,10-Methylenetetrahydrofolate + Glycine + H2O <=> Tetrahydrofolate + L-Serine (R00945, EC 2.1.2.1). Catalysed by glycine hydroxymethyltransferase: EYB26_003267, EYB26_005674.
7) L-Serine + Glyoxylate <=> Hydroxypyruvate + Glycine (R00588, EC 2.6.1.45). Catalysed by alanine-glyoxylate transaminase / serine-glyoxylate transaminase / serine-pyruvate transaminase: EYB26_000996.
8) Hydroxypyruvate <=> D-Glycerate. D-Glycerate + NAD+ <=> Hydroxypyruvate + NADH + H+ (R01388, EC 1.1.1.26). Catalysed by glyoxylate reductase: EYB26_002719, EYB26_005405.
9) D-Glycerate <=> 3-Phospho-D-glycerate. ATP + D-Glycerate <=> ADP + 3-Phospho-D-glycerate (R01514, EC 2.7.1.31). Catalysed by D-glycerate 3-kinase: EYB26_004896.
10) From the product of step 7: Glycine <=> Ammonia. Glycine + Tetrahydrofolate + NAD+ <=> 5,10-Methylenetetrahydrofolate + Ammonia + CO2 + NADH + H+ (R01221, EC 1.4.1.27). Catalysed by glycine cleavage system P protein (glycine dehydrogenase): EYB26_009181; dihydrolipoyl dehydrogenase: EYB26_004808; glycine cleavage system T protein (aminomethyltransferase): EYB26_005463; glycine cleavage system H protein: EYB26_006779.

[Siroheme biosynthesis, glutamyl-tRNA => siroheme (module M00846, partly present)]
1) L-Glutamyl-tRNA(Glu) <=> (S)-4-Amino-5-oxopentanoate. Reaction R04109. No gene is listed for this step.
2) (S)-4-Amino-5-oxopentanoate <=> 5-Aminolevulinate. Reaction R02272 (EYB26_002488, EYB26_008129), as in step 3 of module M00121.
3) 5-Aminolevulinate <=> Porphobilinogen. Reaction R00036 (EYB26_003354), as in step 2 of module M00868.
4) Porphobilinogen <=> Hydroxymethylbilane. Reaction R00084 (EYB26_001552), as in step 3 of module M00868.
5) Hydroxymethylbilane <=> Uroporphyrinogen III. Reaction R03165 (EYB26_003907), as in step 4 of module M00868.
6) Uroporphyrinogen III <=> Precorrin 2. 2 S-Adenosyl-L-methionine + Uroporphyrinogen III <=> 2 S-Adenosyl-L-homocysteine + Precorrin 2 (R03194, EC 2.1.1.107). Catalysed by uroporphyrin-III C-methyltransferase: EYB26_008925.
7) Precorrin 2 <=> Sirohydrochlorin. Precorrin 2 + NAD+ <=> Sirohydrochlorin + NADH + H+ (R03947, EC 1.3.1.76). Catalysed by precorrin-2 dehydrogenase / sirohydrochlorin ferrochelatase: EYB26_007388.
8) Sirohydrochlorin <=> Siroheme. Siroheme + 2 H+ <=> Fe2+ + Sirohydrochlorin (R02864, EC 4.99.1.4). Catalysed by precorrin-2 dehydrogenase / sirohydrochlorin ferrochelatase: EYB26_007388.

[Riboflavin biosynthesis, plants and bacteria, GTP => riboflavin/FMN/FAD (module M00125, partly present)]
1) GTP <=> 2,5-Diamino-6-(5-phospho-D-ribosylamino)pyrimidin-4(3H)-one. GTP + 4 H2O <=> Formate + 2,5-Diamino-6-(5-phospho-D-ribosylamino)pyrimidin-4(3H)-one + 2 Orthophosphate (R00425, EC 3.5.4.25). Catalysed by GTP cyclohydrolase II: EYB26_002910.
2) 2,5-Diamino-6-(5-phospho-D-ribosylamino)pyrimidin-4(3H)-one <=> 5-Amino-6-(5'-phosphoribosylamino)uracil. Reaction R03459. No gene is listed for this step.
3) 5-Amino-6-(5'-phosphoribosylamino)uracil <=> 5-Amino-6-(5'-phospho-D-ribitylamino)uracil. Reaction R03458. No gene is listed for this step.
4) 5-Amino-6-(5'-phospho-D-ribitylamino)uracil <=> 5-Amino-6-(1-D-ribitylamino)uracil. Reaction R07280. No gene is listed for this step.
5) New starting compound: D-Ribulose 5-phosphate <=> L-3,4-Dihydroxybutan-2-one 4-phosphate. D-Ribulose 5-phosphate <=> L-3,4-Dihydroxybutan-2-one 4-phosphate + Formate (R07281, EC 4.1.99.12). Catalysed by 3,4-dihydroxy 2-butanone 4-phosphate synthase: EYB26_003861.
6) 5-Amino-6-(1-D-ribitylamino)uracil + L-3,4-Dihydroxybutan-2-one 4-phosphate <=> 6,7-Dimethyl-8-(D-ribityl)lumazine. 5-Amino-6-(1-D-ribitylamino)uracil + L-3,4-Dihydroxybutan-2-one 4-phosphate <=> 6,7-Dimethyl-8-(D-ribityl)lumazine + 2 H2O + Orthophosphate (R04457, EC 2.5.1.78). Catalysed by 6,7-dimethyl-8-ribityllumazine synthase: EYB26_003363.
7) 6,7-Dimethyl-8-(D-ribityl)lumazine <=> Riboflavin. 2 6,7-Dimethyl-8-(D-ribityl)lumazine <=> Riboflavin + 5-Amino-6-(1-D-ribitylamino)uracil (R00066, EC 2.5.1.9). Catalysed by riboflavin synthase: EYB26_000442.
8) Riboflavin <=> FMN. ATP + Riboflavin <=> ADP + FMN (R00549, EC 2.7.1.26). Catalysed by riboflavin kinase: EYB26_001353.
9) FMN <=> FAD. ATP + FMN <=> Diphosphate + FAD (R00161, EC 2.7.7.2). Catalysed by FAD synthetase: EYB26_004862.

[Pantothenate biosynthesis, valine/L-aspartate => pantothenate (module M00119, partly present)]
1) L-Valine <=> 3-Methyl-2-oxobutanoic acid. Reaction R01214 (EYB26_001202, EYB26_004070, EYB26_005028, EYB26_009381), as in step 5 of module M00019.
2) 3-Methyl-2-oxobutanoic acid <=> 2-Dehydropantoate. 5,10-Methylenetetrahydrofolate + 3-Methyl-2-oxobutanoic acid + H2O <=> Tetrahydrofolate + 2-Dehydropantoate (R01226, EC 2.1.2.11). Catalysed by 3-methyl-2-oxobutanoate hydroxymethyltransferase: EYB26_001470.
3) 2-Dehydropantoate <=> (R)-Pantoate. (R)-Pantoate + NADP+ <=> 2-Dehydropantoate + NADPH + H+ (R02472, EC 1.1.1.169). Catalysed by 2-dehydropantoate 2-reductase: EYB26_008965.
